One subsystem of iHsaEC21_clean (MSBIDynamics/HMPV-Host-VBOF), a genome-scale metabolic model of an organism or community that the file does not name: 41 reactions and 132 genes.
The model file names no subsystems; reactions are grouped by the subsystem or pathway that their identifiers have in BiGG, VMH, KEGG or MetaCyc, so a group may be only a fragment of its pathway.

1. DEOXYADENPHOSPHOR-RXN, EC 2.4.2.1
   2'-deoxyadenosine + Phosphate ⇌ adenine + 2-Deoxy-D-ribose 1-phosphate  (CCO-CYTOSOL)
   Genes: PNP [HS02151]

2. DEOXYGUANPHOSPHOR-RXN, EC 2.4.2.1
   2'-deoxyguanosine + Phosphate ⇌ guanine + 2-Deoxy-D-ribose 1-phosphate  (CCO-CYTOSOL)
   Genes: PNP [HS02151]

3. DEOXYINOPHOSPHOR-RXN, EC 2.4.2.1
   2'-deoxyinosine + Phosphate ⇌ hypoxanthine + 2-Deoxy-D-ribose 1-phosphate  (CCO-CYTOSOL)
   Genes: PNP [HS02151]

4. RXN-7682, EC 1.17.1.4
   hypoxanthine + H2O + Nicotinamide adenine dinucleotide ⇌ xanthine + Nicotinamide adenine dinucleotide - reduced + H+  (CCO-CYTOSOL)
   Genes: XDH [HS08270]

5. GUANINE-DEAMINASE-RXN, EC 3.5.4.3
   guanine + H2O + H+ ⇌ xanthine + Ammonium  (CCO-CYTOSOL)
   Genes: GDA [HS04276]

6. XANTHOSINEPHOSPHORY-RXN, EC 2.4.2.1
   xanthosine + Phosphate ⇌ xanthine + alpha-D-Ribose 1-phosphate  (CCO-CYTOSOL)
   Genes: PNP [HS02151]

7. ADENPHOSPHOR-RXN, EC 2.4.2.1
   adenosine + Phosphate ⇌ adenine + alpha-D-Ribose 1-phosphate  (CCO-CYTOSOL)
   Genes: PNP [HS02151]

8. RXN0-5199, EC 2.4.2.1, 2.4.2.15
   guanosine + Phosphate ⇌ guanine + alpha-D-Ribose 1-phosphate  (CCO-CYTOSOL)
   Genes: PNP [HS02151]

9. INOPHOSPHOR-RXN, EC 2.4.2.1
   inosine + Phosphate ⇌ hypoxanthine + alpha-D-Ribose 1-phosphate  (CCO-CYTOSOL)
   Genes: PNP [HS02151]

10. ADDALT-RXN, EC 3.5.4.4
   2'-deoxyadenosine + H2O + H+ ⇌ 2'-deoxyinosine + Ammonium  (CCO-CYTOSOL)
   Genes: ADAD1 [HS09018] or ADAD2 [HS06780] or ADA [HS02191]

11. 3.6.4.3-RXN, EC 5.6.1.1
   a microtubule + H2O ⇌ an alpha/beta tubulin heterodimer  (CCO-CYTOSOL)
   Genes: KATNA1 [HS03490] or KATNAL2 [HS09527] or KATNAL1 [HS02412] or SPAST [HS00411]

12. 3.1.4.17-RXN
   a nucleoside cyclic 3',5'-monophosphate + H2O ⇌ a nucleoside 5'-monophosphate + H+  (CCO-CYTOSOL)
   Genes: PDE11A [HS05213] or PDE4C [HS02781] or PDE4A [HS00862] or PDE8A [HS01103] or PDE1B [HS04651] or PDE3A [HS10538] or (PDE6H [HS06576] and PDE6A [HS05708] and PDE6B [HS05752]) or PDE2A [HS10579] or PDE3B [HS07803] or PDE7A [HS02610] or HS14532 or PDE1C [HS07999] or PDE10A [HS03586] or PDE7B [HS10299] or PDE8B [HS03659] or PDE4D [HS03683] or PDE5A [HS06542] or PDE1A [HS03856] or PDE4B [HS00040]

13. NUCLEOSIDE-DIPHOSPHATASE-RXN, EC 3.6.1.6
   a nucleoside diphosphate + H2O ⇌ a nucleoside 5'-monophosphate + Phosphate + H+  (CCO-CYTOSOL)
   Genes: ENTPD3 [HS09682] or NTPCR [HS06064] or ENTPD6 [HS02177] or CANT1 [HS15974] or ENTPD5 [HS06680] or ENTPD4 [HS09501]

14. 5-NUCLEOTID-RXN, EC 3.1.3.5
   a ribonucleoside 5'-monophosphate + H2O ⇌ a ribonucleoside + Phosphate  (CCO-CYTOSOL)
   Genes: NT5M [G66_46749] or NT5DC4 [HS14007] or NT5C1B [HS03944] or NT5C [HS04890] or NT5DC1 [HS17053] or NT5DC3 [HS12747] or NT5DC2 [HS15654] or NT5C1A [HS04074] or NT5C3 [HS04585] or NT5C2 [HS01216] or NT5E [HS05981]

15. RXN-11135, EC 5.6.2.-
   a supercoiled duplex DNA + H2O + ATP ⇌ 2 a single stranded DNA  (CCO-CYTOSOL)
   Genes: BRIP1 [HS06171] or FUBP1 [HS08703] or HELB [HS13233]

16. ADENODEAMIN-RXN, EC 3.5.4.4
   adenosine + H2O + H+ ⇌ inosine + Ammonium  (CCO-CYTOSOL)
   Genes: ADAD1 [HS09018] or ADAT2 [G66_47210] or ADAT3 [HS11914] or ADAD2 [HS06780] or ADA [HS02191]

17. RXN0-1441, EC 3.6.1.13, 3.6.1.53
   ADP-D-ribose + H2O ⇌ D-ribofuranose 5-phosphate + AMP + 2 H+  (CCO-CYTOSOL)
   Genes: NUDT5 [HS09255] or C17orf48 [HS15859] or TRPM2 [HS06903] or NUDT9 [HS10140]

18. AICARTRANSFORM-RXN, EC 2.1.2.3
   an N10-formyltetrahydrofolate + 5-Amino-1-(5-Phospho-D-ribosyl)imidazole-4-carboxamide ⇌ a tetrahydrofolate + 5-Formamido-1-(5-phospho-D-ribosyl)imidazole-4-carboxamide  (CCO-CYTOSOL)
   Genes: ATIC [HS06490]

19. GART-RXN, EC 2.1.2.2
   N1-(5-phospho-beta-D-ribosyl)glycinamide + an N10-formyltetrahydrofolate ⇌ N2-formyl-N1-(5-phospho-beta-D-ribosyl)glycinamide + a tetrahydrofolate + H+  (CCO-CYTOSOL)
   Genes: GART [HS08358]

20. FGAMSYN-RXN, EC 6.3.5.3
   L-glutamine + H2O + N2-formyl-N1-(5-phospho-beta-D-ribosyl)glycinamide + ATP ⇌ 2-(formamido)-N1-(5-phospho-beta-D-ribosyl)acetamidine + H+ + glutamate + ADP + Phosphate  (CCO-CYTOSOL)
   Genes: PFAS [HS11329]

21. ADPREDUCT-RXN, EC 1.17.4.1
   a reduced thioredoxin + ADP ⇌ an oxidized thioredoxin + H2O + dADP  (CCO-CYTOSOL)
   Genes: (RRM1 [HS09541] and RRM2 [HS10398]) or (RRM2B [HS00602] and RRM1 [HS09541])

22. GDPREDUCT-RXN, EC 1.17.4.1
   a reduced thioredoxin + GDP ⇌ an oxidized thioredoxin + H2O + dGDP  (CCO-CYTOSOL)
   Genes: (RRM1 [HS09541] and RRM2 [HS10398]) or (RRM2B [HS00602] and RRM1 [HS09541])

23. GLYRIBONUCSYN-RXN, EC 6.3.4.13
   glycine + 5-Phospho-beta-D-ribosylamine + ATP ⇌ N1-(5-phospho-beta-D-ribosyl)glycinamide + H+ + ADP + Phosphate  (CCO-CYTOSOL)
   Genes: GART [HS08358]

24. RXN-11109, EC 5.6.2.-
   H2O + wound RNA + ATP ⇌ an unwound RNA + ADP + Phosphate + H+  (CCO-CYTOSOL)
   Genes: DHX35 [HS02277] or DDX17 [HS01998] or DHX57 [HS08805] or DDX24 [HS01664] or DDX18 [HS01592] or EIF4A1 [HS08630] or DDX43 [HS01345] or DDX1 [HS01337] or DHX29 [HS00907] or DDX3Y [HS00893] or EIF4A2 [HS08165] or DDX20 [HS00816] or SUPV3L1 [HS08133] or TDRD9 [HS08125] or DDX53 [G66_47075] or DDX3X [G66_46889] or DDX41 [G66_46847] or DDX28 [G66_46778] or DDX47 [G66_46753] or DDX4 [HS07844] or DDX11 [HS00351] or DDX51 [G66_46466] or DHX37 [HS07698] or DHX33 [HS00128] or DDX46 [HS07291] or DQX1 [HS07142] or EIF4A3 [HS06847] or DDX52 [HS06803] or DHX38 [HS06762] or DDX60 [HS06367] or DDX56 [HS06143] or DHX9 [HS06070] or DHX34 [HS05915] or DHX30 [HS05599] or DDX31 [HS04894] or DDX27 [HS04745] or DDX39 [HS04633] or DDX54 [HS04622] or DDX10 [HS11251] or DHX36 [HS10856] or DDX23 [HS10780] or DDX59 [HS04200] or DDX55 [HS03412] or DDX6 [HS03304] or DDX25 [HS03262] or DHX58 [HS03150] or DDX5 [HS03138] or DDX19A [HS09839] or DHX40 [HS03100] or DDX50 [HS03014] or DDX58 [HS02980] or DDX49 [HS02788] or ATAD2 [HS08153] or ASNA1 [HS02764] or SPATA5 [HS07249] or NTPCR [HS06064] or DDX19B [HS08205] or DDX42 [HS01561] or DHX8 [HS00911]

25. RXN0-901, EC 1.17.1.4
   H2O + xanthine + Nicotinamide adenine dinucleotide ⇌ urate + Nicotinamide adenine dinucleotide - reduced + H+  (CCO-PEROX-LUM)
   Genes: XDH [HS08270]

26. XANTHINE-OXIDASE-RXN, EC 1.17.3.2
   oxygen + H2O + xanthine ⇌ hydrogen peroxide + urate  (CCO-PEROX-LUM)
   Genes: XDH [HS08270]

27. adenylate kinase, mitochondrial, EC 2.7.4.3
   AMP + ATP ⇌ 2 ADP  (CCO-MIT-LUM)
   Genes: AK2 or AK2 or AK2 or AK4 or AK4 or AK4

28. deoxyadenosine kinase, EC 2.7.1.74, 2.7.1.145, 2.7.1.76
   ATP + 2'-deoxyadenosine → dAMP + ADP + H+  (CCO-CYTOSOL)

29. nucleoside-diphosphate kinase (ATP:GDP), nuclear, EC 2.7.4.6
   ATP + GDP ⇌ ADP + GTP  (nucleus)
   Genes: (NME2 and NME1) or (NME2 and NME1)

30. nucleoside-diphosphate kinase (ATP:UDP), nuclear, EC 2.7.4.6
   ATP + UDP ⇌ ADP + UTP  (nucleus)
   Genes: (NME1 and NME2) or (NME2 and NME1)

31. nucleoside-diphosphate kinase (ATP:CDP),nuclear, EC 2.7.4.6
   ATP + CDP ⇌ ADP + CTP  (nucleus)
   Genes: (NME1 and NME2) or (NME2 and NME1)

32. nucleoside-diphosphate kinase (ATP:dTDP), nuclear, EC 2.7.4.6
   ATP + dTDP ⇌ ADP + dTTP  (nucleus)
   Genes: (NME1 and NME2) or (NME1 and NME2)

33. nucleoside-diphosphate kinase (ATP:dGDP), nuclear, EC 2.7.4.6
   ATP + dGDP ⇌ ADP + dGTP  (nucleus)
   Genes: (NME2 and NME1) or (NME2 and NME1)

34. nucleoside-diphosphate kinase (ATP:dUDP), nuclear, EC 2.7.4.6
   ATP + dUDP ⇌ ADP + dUTP  (nucleus)
   Genes: (NME1 and NME2) or (NME2 and NME1)

35. nucleoside-diphosphate kinase (ATP:dCDP), nuclear, EC 2.7.4.6
   ATP + dCDP ⇌ ADP + dCTP  (nucleus)
   Genes: (NME2 and NME1) or (NME1 and NME2)

36. nucleoside-diphosphate kinase (ATP:dADP), nuclear, EC 2.7.4.6
   ATP + dADP ⇌ ADP + dATP  (nucleus)
   Genes: (NME1 and NME2) or (NME1 and NME2)

37. nucleoside-diphosphate kinase (ATP:IDP), EC 2.7.4.6
   ATP + IDP ⇌ ITP + ADP  (CCO-CYTOSOL)
   Genes: NME3 or (NME2 and NME1) or NME7 or (NME1 and NME2) or NME6 or NME7

38. nucleoside-diphosphate kinase (ATP:IDP), nuclear, EC 2.7.4.6
   ATP + IDP ⇌ ITP + ADP  (nucleus)
   Genes: (NME1 and NME2) or (NME2 and NME1)

39. NUCLEOSIDE-DIP-KIN-RXN, EC 2.7.4.6
   a nucleoside diphosphate + ATP ⇌ a nucleoside triphosphate + ADP  (CCO-CYTOSOL)
   Genes: NME5 [HS03636] or (NME1 [HS00300] and NME2 [HS04463]) or NME3 [HS02442] or NME4 [HS02473] or NME2P1 [HS04621] or NME6 [HS10449] or NME7 [HS06995]

40. 2.7.4.10-RXN
   a nucleoside triphosphate + AMP ⇌ a nucleoside diphosphate + ADP  (CCO-CYTOSOL)
   Genes: AK4 [HS10823] or AK3 [HS07472]

41. NUCLEOSIDE-TRIPHOSPHATASE-RXN, EC 3.6.1.15
   a nucleoside triphosphate + H2O ⇌ a nucleoside diphosphate + Phosphate + H+  (CCO-CYTOSOL)
   Genes: CANT1 [HS15974] or ENTPD3 [HS09682] or NTPCR [HS06064]

Subsystem: Purine metabolism